One subsystem of GEM_coregenes_L_fermentum__in_MRS (Wannesvb/2025_GEMS_syncom_vagina), a genome-scale metabolic model of an organism or community that the file does not name: 40 reactions and 8 genes.
The model file names no subsystems; reactions are grouped by the subsystem or pathway that their identifiers have in BiGG, VMH, KEGG or MetaCyc, so a group may be only a fragment of its pathway.

- Gly asn L + H2O ⇌ L-Asparagine + Glycine in the cytosol. Aminopeptidase, encoded by GCF_029691425_1_ASM2969142v1_protein_faa_WP_024501048_1.
- Gly asp L + H2O ⇌ L-Aspartate + Glycine in the cytosol. Aminopeptidase, encoded by GCF_029691425_1_ASM2969142v1_protein_faa_WP_024501048_1.
- Ala L asp L + H2O ⇌ L-Alanine + L-Aspartate in the cytosol. Aminopeptidase, encoded by GCF_029691425_1_ASM2969142v1_protein_faa_WP_024501048_1.
- Ala-Gln + H2O ⇌ L-Alanine + L-Glutamine in the cytosol. Aminopeptidase, encoded by GCF_029691425_1_ASM2969142v1_protein_faa_WP_024501048_1.
- H2O + H+ + Met L ala L C8H16N2O3S ⇌ L-Alanine + L-Methionine in the cytosol. Aminopeptidase, encoded by GCF_029691425_1_ASM2969142v1_protein_faa_WP_024501048_1.
- Ala-L-Thr-L + H2O ⇌ L-Alanine + L-Threonine in the cytosol. Aminopeptidase, encoded by GCF_029691425_1_ASM2969142v1_protein_faa_WP_024501048_1.
- L-alanylglycine + H2O ⇌ L-Alanine + Glycine in the cytosol. Aminopeptidase, encoded by GCF_029691425_1_ASM2969142v1_protein_faa_WP_024501048_1.
- Ala L glu L + H2O ⇌ L-Alanine + L-Glutamate in the cytosol. Aminopeptidase, encoded by GCF_029691425_1_ASM2969142v1_protein_faa_WP_024501048_1.
- Ala-Leu + H2O ⇌ L-Alanine + L-Leucine in the cytosol. Aminopeptidase, encoded by GCF_029691425_1_ASM2969142v1_protein_faa_WP_024501048_1.
- Ala-His + H2O ⇌ L-Alanine + L-Histidine in the cytosol. Aminopeptidase, encoded by GCF_029691425_1_ASM2969142v1_protein_faa_WP_024501048_1.
- Gly-Leu + H2O ⇌ Glycine + L-Leucine + H+ in the cytosol. Gly-Leu aminopeptidase, encoded by GCF_029691425_1_ASM2969142v1_protein_faa_WP_024501048_1.
- Gly-Gln + H2O ⇌ L-Glutamine + Glycine in the cytosol. Aminopeptidase, encoded by GCF_029691425_1_ASM2969142v1_protein_faa_WP_024501048_1.
- 2 ATP + L-Glutamine + H2O + Bicarbonate → 2 ADP + Carbamoyl phosphate + L-Glutamate + 2 H+ + Phosphate in the cytosol. Carbamoyl-phosphate synthase (glutamine-hydrolysing), encoded by GCF_018884205_1_ASM1888420v1_protein_faa_WP_216285119_1.
- Carbamoyl phosphate + Ornithine ⇌ L-Citrulline + H+ + Phosphate in the cytosol. Ornithine carbamoyltransferase, encoded by GCA_016861505_1_ASM1686150v1_protein_faa_GIC73318_1.
- L-Aspartate + ATP + L-Citrulline → AMP + N(omega)-(L-Arginino)succinate + Diphosphate + H+ in the cytosol. Argininosuccinate synthase, reversible, encoded by GCF_022844685_1_ASM2284468v1_protein_faa_WP_057727899_1.
- Gly glu L + H2O ⇌ L-Glutamate + Glycine in the cytosol. Aminopeptidase, encoded by GCF_029691425_1_ASM2969142v1_protein_faa_WP_024501048_1.
- N2-Acetyl-L-ornithine + L-Glutamate ⇌ N-Acetyl-L-glutamate + Ornithine in the cytosol. Ornithine transacetylase (EC 2.3.1.35), no gene assigned.
- Gly-Met + H2O ⇌ Glycine + L-Methionine in the cytosol. Aminopeptidase, encoded by GCF_029691425_1_ASM2969142v1_protein_faa_WP_024501048_1.
- Gly-Cys + H2O ⇌ L-Cysteine + Glycine + H+ in the cytosol. Gly-Cys aminopeptidase, encoded by GCF_029691425_1_ASM2969142v1_protein_faa_WP_024501048_1.
- 2-Oxoglutarate + L-Cysteine → L-Glutamate + Mercaptopyruvate in the cytosol. Aspartate transaminase, encoded by GCF_017068315_1_ASM1706831v1_protein_faa_WP_086031782_1.
- Gly-Phe + H2O ⇌ Glycine + L-Phenylalanine + H+ in the cytosol. Gly-Phe aminopeptidase, encoded by GCF_029691425_1_ASM2969142v1_protein_faa_WP_024501048_1.
- Gly-Tyr + H2O ⇌ Glycine + L-Tyrosine + H+ in the cytosol. Gly-Try aminopeptidase, encoded by GCF_029691425_1_ASM2969142v1_protein_faa_WP_024501048_1.
- H2O + L-Threonine O-3-phosphate ⇌ Phosphate + L-Threonine in the cytosol. Phospho-threonine phosphatase, encoded by GCF_029223965_1_ASM2922396v1_protein_faa_WP_086439680_1.
- Gly pro L C7H12N2O3 + H2O → Glycine + H+ + L-Proline in the cytosol. Aminopeptidase, encoded by GCF_029691425_1_ASM2969142v1_protein_faa_WP_024501048_1.
- H2O + Proline-histidine-glutamine tripeptide → L-Glutamate + L-Histidine + L-Proline in the cytosol. Aminopeptidase, encoded by GCF_029691425_1_ASM2969142v1_protein_faa_WP_024501048_1.
- H2O + Lysine-glutamine-glycine tripeptide → L-Glutamate + Glycine + L-Lysine in the cytosol. Aminopeptidase, encoded by GCF_029691425_1_ASM2969142v1_protein_faa_WP_024501048_1.
- Glycine-glycine-glutamine tripeptide + H2O → L-Glutamine + 2 Glycine in the cytosol. Aminopeptidase, encoded by GCF_029691425_1_ASM2969142v1_protein_faa_WP_024501048_1.
- H2O + Serine-glutamine-glycine tripeptide → L-Glutamate + Glycine + L-Serine in the cytosol. Aminopeptidase, encoded by GCF_029691425_1_ASM2969142v1_protein_faa_WP_024501048_1.
- 5-O-(1-Carboxyvinyl)-3-phosphoshikimate → Chorismate + Phosphate in the cytosol. Chorismate synthase, no gene assigned.
- LL-2,6-Diaminoheptanedioate + 2-Oxoglutarate → L-Glutamate + H2O + H+ + 2,3,4,5-Tetrahydrodipicolinate in the cytosol. LL-diaminopimelate aminotransferase (EC 2.6.1.83), no gene assigned.
- 2-Methylbutanoyl-CoA + Phosphate → 2 methylbutanoyl p + CoA in the cytosol. 2 oxobutanoyl coa phosphotransacetylation, encoded by GCF_028743095_1_ASM2874309v1_protein_faa_WP_003682658_1.
- 2 methylbutanoyl p + ADP → 2 methyl butanoic acid + ATP in the cytosol. 2 methylbutanoyl p acyl kinase, encoded by GCF_002591935_1_ASM259193v1_protein_faa_WP_057195275_1.
- 2 methyl butanoic acid [cytosol] + H+ [cytosol] ⇌ 2 methyl butanoic acid [extracellular space] + H+ [extracellular space]. 2 methylbutanoic acid transport H symport, no gene assigned.
- Isovaleryl-CoA + Phosphate → CoA + Isovaleryl phosphate in the cytosol. Isovaleryl coa phosphotransacetylation, encoded by GCF_028743095_1_ASM2874309v1_protein_faa_WP_003682658_1.
- ADP + Isovaleryl phosphate → 3 methylbutanoic acid + ATP in the cytosol. Isovaleryl p acyl kinase, encoded by GCF_002591935_1_ASM259193v1_protein_faa_WP_057195275_1.
- Isobutyryl-CoA + Phosphate → CoA + Isobutyryl phosphate in the cytosol. Isobutyryl phosphotransacetylase, encoded by GCF_028743095_1_ASM2874309v1_protein_faa_WP_003682658_1.
- ADP + Isobutyryl phosphate → 2 methylpropanoic acid + ATP in the cytosol. Isobutyryl p acyl kinase, encoded by GCF_002591935_1_ASM259193v1_protein_faa_WP_057195275_1.
- 2 methylpropanoic acid [cytosol] + H+ [cytosol] ⇌ 2 methylpropanoic acid [extracellular space] + H+ [extracellular space]. 2 methylpropanoic acid transport H symport, no gene assigned.
- 4-Phospho-L-aspartate + NADPH + H+ ⇌ L-Aspartate 4-semialdehyde + NADP+ + Phosphate in the cytosol. Aspartate-semialdehyde dehydrogenase, no gene assigned.
- O2 + Phenylpyruvate ⇌ Benzaldehyde + H+ + Oxalate in the cytosol. Phenylpyruvate oxidation chemical, no gene assigned.

Genes: GCF_002591935_1_ASM259193v1_protein_faa_WP_057195275_1, GCF_029691425_1_ASM2969142v1_protein_faa_WP_024501048_1, GCF_022844685_1_ASM2284468v1_protein_faa_WP_057727899_1, GCF_017068315_1_ASM1706831v1_protein_faa_WP_086031782_1, GCF_018884205_1_ASM1888420v1_protein_faa_WP_216285119_1, GCA_016861505_1_ASM1686150v1_protein_faa_GIC73318_1, GCF_028743095_1_ASM2874309v1_protein_faa_WP_003682658_1, GCF_029223965_1_ASM2922396v1_protein_faa_WP_086439680_1

Subsystem: Amino Acid Metabolism